One subsystem of 568814.3 (emmamglass/PATHGENN), a genome-scale metabolic model of Streptococcus suis BM407: 7 reactions and 20 genes.
The model file names no subsystems; reactions are grouped by the subsystem or pathway that their identifiers have in BiGG, VMH, KEGG or MetaCyc, so a group may be only a fragment of its pathway.
The model names genes by KEGG entries, such as brk:CWS35_01960. These are probably homologs, not this organism's own genes.

1. ATP:selenate adenylyltransferase, EC 2.7.7.4
   Selenate + ATP <-> PPi + Adenylylselenate  (cytosol)
   Genes: brk:CWS35_01960 or cfm:BJL90_12025 or bvl:BF3285c1_0489 or bsym:CIT39_26695 or rpd:RPD_1153 or ksc:CD178_02331 or gur:Gura_3828 or bob:GN304_01215

2. Hydrogen selenide:NADP+ oxidoreductase, EC 1.8.1.-, 1.8.1.9
   Selenite + 3 NADPH + 4 H+ <-> Selenide + 3 H2O + 3 NADP  (cytosol)
   Genes: dmt:DESME_05520 or ipo:Ilyop_2474 or upi:EJG51_003790 or ssb:SSUBM407_1617 or mhad:B586_16720

3. Selenide,Water Dikinase, EC 2.7.9.3
   H2O + ATP + Selenide <-> Selenophosphate + Phosphate + AMP + H+  (cytosol)
   Genes: let:O77CONTIG1_03744

4. methaneselenol:NADP+ oxidoreductase, EC 1.8.1.9
   Methylselenic acid + 2 NADPH + 3 H+ <-> Methaneselenol + 2 H2O + 2 NADP  (cytosol)
   Genes: dmt:DESME_05520 or ipo:Ilyop_2474 or upi:EJG51_003790 or ssb:SSUBM407_1617 or mhad:B586_16720

5. O-phosphorylhomoserine phosphate-lyase (adding selenocysteine), EC 2.5.1.48
   O-Phosphorylhomoserine + Selenocysteine <-> Phosphate + Selenocystathionine  (cytosol)
   Genes: ssb:SSUBM407_1453

6. Selenocystathionine L-homocysteine-lyase (deaminating), EC 4.4.1.8
   Selenocystathionine + H2O <-> NH3 + Pyruvate + Selenohomocysteine  (cytosol)
   Genes: tta:Theth_1508 or ssb:SSUBM407_1452

7. 5-methyltetrahydropteroyltri-L-glutamate:L-selenohomocysteine Se-methyltransferase, EC 2.1.1.13, 2.1.1.14
   Selenohomocysteine + 5-Methyltetrahydropteroyltri-L-glutamate <-> Selenomethionine + Tetrahydropteroyltri-L-glutamate  (cytosol)
   Genes: ssb:SSUBM407_0638 or daa:AKL17_2636 or ssb:SSUBM407_1653

Genes: brk:CWS35_01960, cfm:BJL90_12025, bvl:BF3285c1_0489, bsym:CIT39_26695, rpd:RPD_1153, ksc:CD178_02331, gur:Gura_3828, bob:GN304_01215, ssb:SSUBM407_0638, daa:AKL17_2636, ssb:SSUBM407_1653, dmt:DESME_05520, ipo:Ilyop_2474, upi:EJG51_003790, ssb:SSUBM407_1617, mhad:B586_16720, tta:Theth_1508, ssb:SSUBM407_1452, ssb:SSUBM407_1453, let:O77CONTIG1_03744

Subsystem: Selenocompound metabolism